A KEGG organism pathway
Organism: Peribacillus sp. JNUCC41 (Prokaryotes > Bacteria > Bacilli > Peribacillus)
Projected from a reference pathway through KEGG orthologs, so not all of it need apply to this organism.
Only part of this genome's gene assignments is listed here.

## Genes
* pnp (JNUCC41_17230): polyribonucleotide nucleotidyltransferase [K00962; EC 2.7.7.8]
* JNUCC41_00140: AAA family ATPase [K02314; EC 5.6.2.3]
* polA (JNUCC41_01335): DNA polymerase I [K02335; EC 2.7.7.7]
* dnaE (JNUCC41_01430): DNA polymerase III subunit alpha [K02337; EC 2.7.7.7]
* dnaN (JNUCC41_08970): DNA polymerase III subunit beta [K02338; EC 2.7.7.7]
* dnaN (JNUCC41_18970): DNA polymerase III subunit beta [K02338; EC 2.7.7.7]
* holB (JNUCC41_09155): DNA polymerase III subunit delta' [K02341; EC 2.7.7.7]
* dnaX (JNUCC41_09080): DNA polymerase III subunit gamma/tau [K02343; EC 2.7.7.7]
* ssb (JNUCC41_07900): single-strand DNA-binding protein [K03111]
* ssb (JNUCC41_08880): single-strand DNA-binding protein [K03111]
* ruvB (JNUCC41_00680): holliday junction DNA helicase RuvB [K03551; EC 5.6.2.4]
* recA (JNUCC41_17365): recombination protein RecA [K03553]
* recX (JNUCC41_12640): regulatory protein [K03565]
* recO (JNUCC41_26220): DNA repair protein RecO (recombination protein O) [K03584]
* recF (JNUCC41_08980): DNA replication and repair protein RecF [K03629]
* recN (JNUCC41_25720): DNA repair protein RecN (Recombination protein N) [K03631]
* recQ (JNUCC41_23420): DNA helicase RecQ [K03654; EC 5.6.2.4]
* recG (JNUCC41_16795): ATP-dependent DNA helicase RecG [K03655; EC 5.6.2.4]
* JNUCC41_03470: UvrD-helicase domain-containing protein [K03657; EC 5.6.2.4]
* JNUCC41_23485: UvrD-helicase domain-containing protein [K03657; EC 5.6.2.4]
* recU (JNUCC41_24790): recombination protein U [K03700]
* priA (JNUCC41_16715): primosomal protein N' (replication factor Y) (superfamily II helicase) [K04066; EC 5.6.2.4]
* recJ (JNUCC41_00630): single-stranded-DNA-specific exonuclease [K07462; EC 3.1.-.-]
* dnaI (JNUCC41_01295): primosomal protein DnaI [K11144]
* addA (JNUCC41_14800): ATP-dependent helicase/nuclease subunit A [K16898; EC 5.6.2.4, 3.1.-.-]
* addB (JNUCC41_14795): ATP-dependent helicase/nuclease subunit B [K16899; EC 5.6.2.4, 3.1.-.-]

Name of this pathway: Homologous recombination - Peribacillus sp. JNUCC41
KEGG pathway perj03440
Class: Genetic Information Processing > Replication and repair

Homologous recombination (HR) is essential for the accurate repair of DNA double-strand breaks (DSBs), potentially lethal lesions. HR takes place in the late S-G2 phase of the cell cycle and involves the generation of a single-stranded region of DNA, followed by strand invasion, formation of a Holliday junction, DNA synthesis using the intact strand as a template, branch migration and resolution. It is investigated that RecA/Rad51 family proteins play a central role. The breast cancer susceptibility protein Brca2 and the RecQ helicase BLM (Bloom syndrome mutated) are tumor suppressors that maintain genome integrity, at least in part, through HR.
